# Phosphatidylethanolamine Biosynthesis PE(18:0/16:1(9Z)) (SMP0166841, PW168510)

Organism: Rattus norvegicus
Category: Metabolite Pathway / Metabolic
Propagated by homology from SMP0015204

## Summary
Phosphatidylethanolamines (PE) are a class of phospholipids that incorporate a phosphoric acid headgroup into a diacylglycerol backbone. They are the second most abundant phospholipid in eukaryotic cell membranes, and contrary to phosphatidylcholine, it is concentrated with phosphatidylserine in the cell membrane's inner leaflet. In Homo sapiens, there exist two phosphatidylethanolamine biosynthesis pathways. In the visualization, all enzymes that are dark green in colour are membrane-localized. The first pathway synthesizes phosphatidylethanolamine from ethanolamine via the Kennedy pathway. First, the cytosol-localized enzyme choline/ethanolamine kinase catalyzes the conversion of choline into phosphocholine. Second, choline-phosphate cytidylyltransferase, localized to the endoplasmic reticulum membrane, catalyzes the conversion of phosphocholine to CDP-choline. Last, choline/ethanolaminephosphotransferase catalyzes phosphatidylcholine biosynthesis from CDP-choline. It requires either magnesium or manganese ions as cofactors. Phosphatidylethanolamine is also synthesized from phosphatidylserine at the mitochondrial inner membrane by phosphatidylserine decarboxylase. Phosphatidylserine, itself, is synthesized using a base-exchange reaction with phosphatidylcholine. This reaction is catalyzed by phosphatidylserine synthase which is located in the endoplasmic reticulum membrane.

## Reactions among these elements
1. Ethanolamine + Adenosine triphosphate => O-Phosphoethanolamine + Adenosine diphosphate + Hydrogen Ion; catalyst: Choline/ethanolamine kinase (Chka)
2. CDP-ethanolamine + DG(18:0/16:1(9Z)/0:0) => Cytidine monophosphate + PE(18:0/16:1(9Z)); catalyst: Choline/ethanolaminephosphotransferase
3. PC(18:0/16:1(9Z)) + L-Serine => Choline + PS(18:0/16:1(9Z)); catalyst: Phosphatidylserine synthase
4. PS(18:0/16:1(9Z)) + Hydrogen Ion => PE(18:0/16:1(9Z)) + Carbon dioxide; catalyst: phosphatidylserine decarboxylase, Phosphatidylserine decarboxylase

## Proteins
Choline/ethanolamine kinase; Choline-phosphate cytidylyltransferase B; PhosphatidylSerine SYnthase; Choline/EthanolaminePhosphoTransferase

## Genes in the diagram
Etnk2, Pcyt1b, Ptdss1, Pisd, Selenoi

## Metabolites
Adenosine diphosphate; Adenosine triphosphate; Carbon dioxide; CDP-ethanolamine; Choline; Cytidine monophosphate; Cytidine triphosphate; DG(18:0/16:1(9Z)/0:0); Ethanolamine; Hydrogen Ion; L-Serine; O-Phosphoethanolamine; PC(18:0/16:1(9Z)); PE(18:0/16:1(9Z)); Phosphatidylcholine; PS(18:0/16:1(9Z)); Pyrophosphate

## References
PMID 15057822, PMID 15632090, PMID 22673903